A KEGG organism pathway
Organism: Diaphorobacter sp. JS3050 (Prokaryotes > Bacteria > Betaproteobacteria > Diaphorobacter)
Genes are placed on KEGG's reference pathway by orthology. The organism may not use every step.
Only part of this genome's gene assignments is listed here.

## Reaction sequence 1 (genes listed for only part of it)
Step 1: Phosphatidate => CDP-diacylglycerol. Reaction R01799.
Step 2: CDP-diacylglycerol => Phosphatidylserine. CDP-diacylglycerol + L-Serine <=> CMP + Phosphatidylserine (R01800, EC 2.7.8.8). Catalysed by CDP-diacylglycerol---serine O-phosphatidyltransferase: pssA (HND92_00430), pssA (HND92_11140).
Step 3: Phosphatidylserine => Phosphatidylethanolamine. Phosphatidylserine <=> Phosphatidylethanolamine + CO2 (R02055, EC 4.1.1.65). Catalysed by phosphatidylserine decarboxylase: psd (HND92_11605).

## Further reactions
  sn-Glycero-3-phosphocholine => sn-Glycerol 3-phosphate + Choline. sn-Glycero-3-phosphocholine + H2O <=> Choline + sn-Glycerol 3-phosphate (R01030, EC 3.1.4.46). Catalysed by glycerophosphoryl diester phosphodiesterase: HND92_15215.
  sn-Glycerol 3-phosphate => 1-Acyl-sn-glycerol 3-phosphate. Acyl phosphate + sn-Glycerol 3-phosphate <=> 1-Acyl-sn-glycerol 3-phosphate + Orthophosphate (R12241, EC 2.3.1.275). Catalysed by acyl phosphate:glycerol-3-phosphate acyltransferase: plsY (HND92_12190).
  sn-Glycero-3-phosphoethanolamine => Ethanolamine + sn-Glycerol 3-phosphate. sn-Glycero-3-phosphoethanolamine + H2O <=> Ethanolamine + sn-Glycerol 3-phosphate (R01470, EC 3.1.4.46). Catalysed by glycerophosphoryl diester phosphodiesterase: HND92_15215.
  CDP-diacylglycerol => Phosphatidylglycerophosphate. CDP-diacylglycerol + sn-Glycerol 3-phosphate <=> CMP + Phosphatidylglycerophosphate (R01801, EC 2.7.8.5). Catalysed by CDP-diacylglycerol---glycerol-3-phosphate 3-phosphatidyltransferase: pgsA (HND92_06975).

This pathway is Glycerophospholipid metabolism - Diaphorobacter sp. JS3050.
KEGG pathway dij00564
Class: Metabolism > Lipid metabolism

## Modules complete in this genome
  Phosphatidylethanolamine (PE) biosynthesis, PA => PS => PE (M00093)
